glycogen degradation I in Zea mays
Subsystem of Evidenced-Zma-Model_SEED_model (cropsinsilico/tissue-specific-FBA-models), a genome-scale metabolic model of Zea mays. It holds 4 reactions and 2 genes.
The model file names no subsystems; reactions are grouped by the subsystem or pathway that their identifiers have in BiGG, VMH, KEGG or MetaCyc, so a group may be only a fragment of its pathway.

1. Disproportionating enzyme d0 (rxn19168_d0), EC 2.4.1.25
   Amylotriose + beta-Maltose <-> Maltotetraose + beta-D-Glucose  (plastid_0)
   Genes: GRMZM2G136803_T01.CDS or GRMZM2G136803_T02.CDS

2. maltodextrin phosphorylase d0 (rxn28670_d0), EC 2.4.1.1
   Glucose-1-phosphate + Amylotriose -> Maltotetraose + Phosphate  (plastid_0)
   Genes: unknown gene

3. Disproportionating enzyme (rxn19167_c0), EC 2.4.1.25
   Amylotriose + beta-Maltose <-> Maltotetraose + beta-D-Glucose  (cytosol_0)
   Genes: GRMZM2G136803_T01.CDS or GRMZM2G136803_T02.CDS

4. maltodextrin phosphorylase (rxn26127_c0), EC 2.4.1.1
   Maltotetraose + Phosphate -> Glucose-1-phosphate + Amylotriose  (cytosol_0)
   Genes: unknown gene

Genes: GRMZM2G136803_T01.CDS, GRMZM2G136803_T02.CDS